Sialic Acid Metabolism in Coxiella burnetii RSA 493
Subsystem of Coxiella burnetii RSA 493 SEED model (ModelSEED/ProjectNotebooks), a genome-scale metabolic model of Coxiella burnetii RSA 493. It holds 4 reactions and 3 genes.

- Acetyl-CoA + D-Glucosamine1-phosphate → CoA + H+ + N-Acetyl-D-glucosamine1-phosphate in the cytosol. Acetyl-CoA:D-glucosamine-1-phosphate N-acetyltransferase (EC 2.3.1.157), encoded by peg.1867.
- UTP + N-Acetyl-D-glucosamine1-phosphate ⇌ PPi + UDP-N-acetylglucosamine in the cytosol. UTP:N-acetyl-alpha-D-glucosamine-1-phosphate uridylyltransferase (EC 2.7.7.23), encoded by peg.1867.
- UDP-N-acetylglucosamine ⇌ UDP-N-acetyl-D-mannosamine in the cytosol. UDP-N-acetyl-D-glucosamine 2-epimerase (EC 5.1.3.14), encoded by peg.806.
- D-Glucosamine1-phosphate ⇌ D-Glucosamine phosphate in the cytosol. D-Glucosamine 1-phosphate 1,6-phosphomutase (EC 5.4.2.10), encoded by peg.1283.

Genes: peg.1867, peg.806, peg.1283